One subsystem of AGORA 1.03 Neisseria mucosa ATCC 25996, a genome-scale metabolic model of Neisseria mucosa ATCC 25996: 19 reactions and 22 genes.

1. aldehyde dehydrogenase (aminoacetaldehyde, nad[c])
   Aminoacetaldehyde + Water + Nicotinamide adenine dinucleotide <=> Glycine + 2 proton + Nicotinamide adenine dinucleotide - reduced  (cytosol)
   Genes: g.2185.peg.2208

2. acetaldehyde dehydrogenase (acetylating), EC 1.2.1.10
   acetaldehyde + Coenzyme A + Nicotinamide adenine dinucleotide <=> Acetyl-CoA + proton + Nicotinamide adenine dinucleotide - reduced  (cytosol)
   Genes: g.2185.peg.1934

3. Acetyl-CoA:carbon-dioxide ligase (ADP-forming)
   Acetyl-CoA + Carboxybiotin-carboxyl-carrier protein => Holocarboxylase (biotin covalent bound to Lys residue of apoC) + Malonyl-CoA  (cytosol)
   Genes: g.2185.peg.981 and g.2185.peg.1119

4. phosphotransacetylase, EC 2.3.1.8
   Acetyl-CoA + hydrogenphosphate <=> Acetyl phosphate + Coenzyme A  (cytosol)
   Genes: g.2185.peg.1893

5. acetate kinase, EC 2.7.2.1, 2.7.2.15
   acetate + ATP <=> Acetyl phosphate + ADP  (cytosol)
   Genes: g.2185.peg.1882 or g.2185.peg.1354

6. 2-Oxogluterate synthase
   carbon dioxide + Nicotinamide adenine dinucleotide - reduced + Succinyl-CoA => 2-Oxoglutarate + Coenzyme A + Nicotinamide adenine dinucleotide  (cytosol)
   Genes: 546266.6.peg.724 or 546266.6.peg.727 or 546266.6.peg.728

7. alcohol dehydrogenase (glycerol), EC 1.1.1.21, 1.1.1.72
   D-Glyceraldehyde + proton + Nicotinamide adenine dinucleotide - reduced <=> Glycerol + Nicotinamide adenine dinucleotide  (cytosol)
   Genes: g.2185.peg.1405 or g.2185.peg.1934 or g.2185.peg.2349

8. Lactaldehyde Dehydrogenase, EC 1.2.1.22
   Water + (S)-lactaldehyde + Nicotinamide adenine dinucleotide => 2 proton + (S)-lactate + Nicotinamide adenine dinucleotide - reduced  (cytosol)
   Genes: g.2185.peg.801

9. L-Lactate dehydrogenase, irreversible
   2 Ferricytochrome c + (S)-lactate => 2 Ferrocytochrome C + 2 proton + pyruvate  (cytosol)
   Genes: g.2185.peg.1356 or g.2185.peg.825

10. D-Lactate Dehydrogenase, EC 1.1.1.28
   (R)-lactate + Nicotinamide adenine dinucleotide <=> proton + Nicotinamide adenine dinucleotide - reduced + pyruvate  (cytosol)
   Genes: g.2185.peg.1116 or g.2185.peg.1116

11. pyruvate formate lyase, EC 2.3.1.54
   Coenzyme A + pyruvate => Acetyl-CoA + Formate  (cytosol)
   Genes: g.2185.peg.726 or g.2185.peg.943

12. L-Lactate dehydrogenase (ubiquinone), EC 1.1.2.3
   (S)-lactate + Ubiquinone-8 => pyruvate + Ubiquinol-8  (cytosol)
   Genes: g.2185.peg.1356 or g.2185.peg.825

13. L-Lactate dehydrogenase (menaquinone), EC 1.1.2.3
   (S)-lactate + Menaquinone 8 => Menaquinol 8 + pyruvate  (cytosol)
   Genes: g.2185.peg.1356 or g.2185.peg.825

14. Malic Enzyme (NADP), EC 1.1.1.40
   (S)-malate(2-) + Nicotinamide adenine dinucleotide phosphate => carbon dioxide + Nicotinamide adenine dinucleotide phosphate - reduced + pyruvate  (cytosol)
   Genes: g.2185.peg.2477

15. phosphoenolpyruvate carboxylase, EC 4.1.1.31
   carbon dioxide + Water + Phosphoenolpyruvate => proton + Oxaloacetate + hydrogenphosphate  (cytosol)
   Genes: g.2185.peg.1883

16. D-Lactate dehydrogenase irreversible
   2 Ferricytochrome c + (R)-lactate => 2 Ferrocytochrome C + 2 proton + pyruvate  (cytosol)
   Genes: g.2185.peg.1116

17. Hydroxyacylglutathione Hydrolase, EC 3.1.2.6
   Water + (R)-S-lactoylglutathionate(1-) => Reduced glutathione + proton + (R)-lactate  (cytosol)
   Genes: g.2185.peg.2298

18. Lactoylglutathione Lyase, EC 4.4.1.5
   Reduced glutathione + methylglyoxal => (R)-S-lactoylglutathionate(1-)  (cytosol)
   Genes: g.2185.peg.1214

19. D-lactate dehydrogenase
   (R)-lactate + Ubiquinone-8 => pyruvate + Ubiquinol-8  (cytosol)
   Genes: g.2185.peg.1116

Genes: g.2185.peg.2208, g.2185.peg.1934, g.2185.peg.981, g.2185.peg.1119, g.2185.peg.1882, g.2185.peg.1354, 546266.6.peg.724, 546266.6.peg.727, 546266.6.peg.728, g.2185.peg.1405, g.2185.peg.2349, g.2185.peg.1116, g.2185.peg.2298, g.2185.peg.801, g.2185.peg.1214, g.2185.peg.1356, g.2185.peg.825, g.2185.peg.2477, g.2185.peg.726, g.2185.peg.943, g.2185.peg.1883, g.2185.peg.1893

Subsystem: Pyruvate metabolism